One subsystem of KBase model GCF_000706685.1, a genome-scale metabolic model of Staphylococcus xylosus: 28 reactions and 33 genes.
The model file names no subsystems; reactions are grouped by the subsystem or pathway that their identifiers have in BiGG, VMH, KEGG or MetaCyc, so a group may be only a fragment of its pathway.

reaction | equation | compartment | EC | gene rule | PMID
ATP:L-aspartate 4-phosphotransferase | ATP + L-Aspartate <-> ADP + 4-Phospho-L-aspartate | cytosol | 2.7.2.4 | BE24_RS03775 and BE24_RS04145 | -
L-Aspartate-4-semialdehyde:NADP+ oxidoreductase (phosphorylating) | NADPH + H+ + 4-Phospho-L-aspartate -> NADP + Phosphate + L-Aspartate4-semialdehyde | cytosol | 1.2.1.11 | BE24_RS04150 | -
L-Homoserine:NAD+ oxidoreductase | NAD + L-Homoserine <-> NADH + H+ + L-Aspartate4-semialdehyde | cytosol | 1.1.1.3 | BE24_RS03780 | -
L-Homoserine:NADP+ oxidoreductase | NADP + L-Homoserine <-> NADPH + H+ + L-Aspartate4-semialdehyde | cytosol | 1.1.1.3 | BE24_RS03780 | -
ATP:(R)-glycerate 3-phosphotransferase | ATP + Glycerate <-> ADP + H+ + 3-Phosphoglycerate | cytosol | 2.7.1.31 | BE24_RS10715 and BE24_RS01430 | -
3-Phospho-D-glycerate:NAD+ 2-oxidoreductase | NAD + 3-Phosphoglycerate <-> NADH + H+ + 3-Phosphonooxypyruvate | cytosol | 1.1.1.95 | BE24_RS04000 and BE24_RS06005 | -
3-Phosphoserine:2-oxoglutarate aminotransferase | 2-Oxoglutarate + phosphoserine <-> L-Glutamate + 3-Phosphonooxypyruvate | cytosol | 2.6.1.52 | BE24_RS06000 | -
glycine:oxygen oxidoreductase (deaminating) | H2O + O2 + Glycine -> NH3 + H2O2 + Glyoxalate | cytosol | 1.4.3.19, 1.4.3.2, 1.4.3.3 | BE24_RS10980 | -
D-Glycerate:NADP+ 2-oxidoreductase | NADP + Glycerate <-> NADPH + H+ + Hydroxypyruvate | cytosol | 1.1.1.79, 1.1.1.81 | BE24_RS01950 and BE24_RS08630 | -
L-Serine:pyruvate aminotransferase | Pyruvate + L-Serine <-> L-Alanine + Hydroxypyruvate | cytosol | 2.6.1.51 | BE24_RS13090 | -
D-Glycerate:NAD+ 2-oxidoreductase | NAD + Glycerate <-> NADH + H+ + Hydroxypyruvate | cytosol | 1.1.1.26, 1.1.1.29, 1.1.1.81 | BE24_RS01950 and BE24_RS08630 | -
ATP:L-homoserine O-phosphotransferase | ATP + L-Homoserine <-> ADP + H+ + O-Phospho-L-homoserine | cytosol | 2.7.1.39 | BE24_RS03790 | -
O-phospho-L-homoserine phosphate-lyase (adding water;L-threonine-forming) | H2O + O-Phospho-L-homoserine -> Phosphate + L-Threonine | cytosol | 4.2.3.1, 4.2.99.2 | BE24_RS03785 | -
L-threonine ammonia-lyase (2-oxobutanoate-forming) | L-Threonine -> NH3 + 2-Oxobutyrate | cytosol | 4.3.1.19 | BE24_RS07470 | -
L-Threonine:NAD+ oxidoreductase | NAD + L-Threonine <-> NADH + H+ + L-2-Amino-acetoacetate | cytosol | 1.1.1.103 | BE24_RS00480 | -
Acetyl-CoA:glycine C-acetyltransferase | Acetyl-CoA + Glycine <-> CoA + L-2-Amino-acetoacetate | cytosol | 2.3.1.29 | BE24_RS00165 | -
O-phospho-L-serine phosphohydrolase | H2O + phosphoserine -> Phosphate + L-Serine | cytosol | 3.1.3.3 | BE24_RS06010 | -
L-serine ammonia-lyase | L-Serine -> NH3 + Pyruvate | cytosol | 4.2.1.13, 4.3.1.17, 4.3.1.19 | BE24_RS12800 and BE24_RS12795 and BE24_RS03245 and BE24_RS03240 | -
5,10-Methylenetetrahydrofolate:glycine hydroxymethyltransferase | H2O + Glycine + 5-10-Methylenetetrahydrofolate <-> L-Serine + Tetrahydrofolate | cytosol | 2.1.2.1 | BE24_RS07730 | -
L-serine hydro-lyase [adding 1-C-(indol-3-yl)glycerol 3-phosphate; L-tryptophan and glyceraldehyde-3-phosphate-forming] | L-Serine + Indoleglycerol phosphate -> H2O + L-Tryptophan + Glyceraldehyde3-phosphate | cytosol | 4.2.1.20 | BE24_RS04060 | -
S-aminomethyldihydrolipoylprotein:(6S)-tetrahydrofolate aminomethyltransferase (ammonia-forming) | Tetrahydrofolate + S-Aminomethyldihydrolipoylprotein -> NH3 + 5-10-Methylenetetrahydrofolate + Dihydrolipolprotein | cytosol | 2.1.2.10 | BE24_RS04840 and BE24_RS01815 | -
dihydrolipoylprotein:NAD+ oxidoreductase | NAD + Dihydrolipolprotein <-> NADH + H+ + Lipoylprotein | cytosol | 1.8.1.4 | BE24_RS01815 or (BE24_RS04835 and BE24_RS01815 and BE24_RS04830) | -
glycine:lipoylprotein oxidoreductase (decarboxylating and acceptor-aminomethylating) | Glycine + H+ + Lipoylprotein -> CO2 + S-Aminomethyldihydrolipoylprotein | cytosol | 1.4.4.2 | BE24_RS04830 or BE24_RS04835 | -
L-cystathionine cysteine-lyase (deaminating; 2-oxobutanoate-forming) | H2O + Cystathionine -> NH3 + L-Cysteine + 2-Oxobutyrate | cytosol | 4.4.1.1 | BE24_RS10350 | -
D-serine ammonia-lyase | D-Serine -> NH3 + Pyruvate | cytosol | 4.3.1.18 | BE24_RS09490 | -
choline dehydrogenase | NAD + Choline <-> NADH + H+ + Betaine aldehyde | cytosol | 1.1.1.1 | BE24_RS10610 | -
p-cumic alcohol:NAD+ oxidoreductase | H2O + NAD + Betaine aldehyde -> NADH + 2 H+ + BET | cytosol | 1.2.1.8 | BE24_RS10615 | -
p-Cumic alcohol:NADP+ oxidoreductase | H2O + NADP + Betaine aldehyde -> NADPH + 2 H+ + BET | cytosol | 1.2.1.8 | BE24_RS10615 | -

Subsystem: Glycine, serine and threonine metabolism